beta-Alanine metabolism in an organism or community that the file does not name
Subsystem of allFastcore_output (diCenzo-GC/Tn-Core), a genome-scale metabolic model of an organism or community that the file does not name. It holds 4 reactions and 5 genes.
The model file names no subsystems; reactions are grouped by the subsystem or pathway that their identifiers have in BiGG, VMH, KEGG or MetaCyc, so a group may be only a fragment of its pathway.

1. L-Alanine:3-oxopropanoate aminotransferase, EC 2.6.1.18
   L-Alanine + 3-Oxopropanoate <-> Pyruvate + beta-Alanine  (cytosol)
   Genes: smc04388 or smc01534
   Note: PROTEIN_ASSOCIATION:(smc04388 or smc01534);KEGG_RID:R00907;PROTEIN_CLASS:2.6.1.18

2. Pantoate beta alanine ligase AMP forming, EC 6.3.2.1
   ATP + beta-Alanine + Pantoate -> PPi + AMP + PAN  (cytosol)
   Genes: smc01880
   Note: PROTEIN_ASSOCIATION:panC;KEGG_RID:R02473;PROTEIN_CLASS:6.3.2.1

3. 3-Oxopropanoate:NAD+ oxidoreductase (decarboxylating,, EC 1.2.1.18, 1.2.1.27
   CoA + NAD + 3-Oxopropanoate <-> CO2 + Acetyl-CoA + NADH  (cytosol)
   Genes: smc00781
   Note: PROTEIN_ASSOCIATION:iolA;KEGG_RID:R00705;PROTEIN_CLASS:1.2.1.18

4. Malonyl-CoA carboxy-lyase, EC 4.1.1.9
   H+ + Malonyl-CoA <-> CO2 + Acetyl-CoA  (cytosol)
   Genes: sma0151
   Note: PROTEIN_ASSOCIATION:sma0151;PROTEIN_CLASS:4.1.1.9

Genes: smc04388, smc01534, smc01880, smc00781, sma0151